Organism: Escherichia coli str. K-12 substr. DH10B
Category: Metabolite Pathway / Metabolic

## Description
Phospholipids are membrane components in E. coli. The major phospholipids of E. coli are phosphatidylethanolamine, phosphatidylglycerol, and cardiolipin. All phospholipids contain sn-glycerol-3-phosphate esterified with fatty acids at the sn-1 and sn-2 positions. The reaction starts from a glycerone phosphate (dihydroxyacetone phosphate) produced in glycolysis. The glycerone phosphate is transformed into an sn-glycerol 3-phosphate (glycerol 3 phosphate) by NADPH-driven glycerol-3-phosphate dehydrogenase. sn-Glycerol 3-phosphate is transformed to a 1-acyl-sn-glycerol 3-phosphate (lysophosphatidic acid). This can be achieved by an sn-glycerol-3-phosphate acyltransferase that interacts either with a long-chain acyl-CoA or with an acyl-[acp]. The 1-acyl-sn-glycerol 3-phosphate is transformed into a 1,2-diacyl-sn-glycerol 3-phosphate (phosphatidic acid) through a 1-acylglycerol-3-phosphate O-acyltransferase. This compound is then converted into a CPD-diacylglycerol through a CTP phosphatidate cytididyltransferase. CPD-diacylglycerol can be transformed either into an L-1-phosphatidylserine or an L-1-phosphatidylglycerol-phosphate through a phosphatidylserine synthase or a phosphatidylglycerophosphate synthase, respectively. The L-1-phosphatidylserine transforms into L-1-phosphatidylethanolamine through a phosphatidylserine decarboxylase. On the other hand, L-1-phosphatidylglycerol-phosphate gets transformed into an L-1-phosphatidyl-glycerol through a phosphatidylglycerophosphatase. These 2 products combine to produce a cardiolipin and an ethanolamine. The L-1 phosphatidyl-glycerol can also interact with cardiolipin synthase resulting in a glycerol and a cardiolipin.

## References
PMID 8041620, PMID 9278503, PMID 16738553, PMID 10074094, PMID 6251087, PMID 6997313, PMID 1557036, PMID 2995358, PMID 2002065, PMID 9205837, PMID 3042771, PMID 7610040, PMID 3003065, PMID 8195097, PMID 9097040, PMID 2846511, PMID 8940025

Pathway: Phospholipid Biosynthesis CL(14:0/16:0/16:1(9Z)/14:0) (SMP0603016)